A KEGG organism pathway
Organism: Klebsiella michiganensis M1 (Prokaryotes > Bacteria > Enterobacteria > Klebsiella)
Derived from the reference map by orthology, which does not show that the pathway is active here.

Reaction sequence 1 (genes listed for only part of it)
(1) L-Methionine => S-Adenosyl-L-methionine. Orthophosphate + Diphosphate + S-Adenosyl-L-methionine <=> ATP + L-Methionine + H2O (R00177, EC 2.5.1.6). Catalysed by S-adenosylmethionine synthetase: HR38_01010.
(2) S-Adenosyl-L-methionine => S-Adenosylmethioninamine. S-Adenosyl-L-methionine + H+ <=> S-Adenosylmethioninamine + CO2 (R00178, EC 4.1.1.50). Catalysed by S-adenosylmethionine decarboxylase: HR38_09835.
(3) S-Adenosylmethioninamine => 5'-Methylthioadenosine. S-Adenosylmethioninamine + Putrescine <=> 5'-Methylthioadenosine + Spermidine (R01920, EC 2.5.1.16). Catalysed by spermidine synthase: HR38_09840.
(4) 5'-Methylthioadenosine => 5-Methylthio-D-ribose. 5'-Methylthioadenosine + H2O <=> Adenine + 5-Methylthio-D-ribose (R01401, EC 3.2.2.9). Catalysed by adenosylhomocysteine nucleosidase: HR38_10130.
(5) 5-Methylthio-D-ribose => S-Methyl-5-thio-D-ribose 1-phosphate. ATP + 5-Methylthio-D-ribose <=> ADP + S-Methyl-5-thio-D-ribose 1-phosphate (R04143, EC 2.7.1.100). Catalysed by 5-methylthioribose kinase: HR38_12755.
* Alternative to steps 4-5: 5'-Methylthioadenosine => S-Methyl-5-thio-D-ribose 1-phosphate. 5'-Methylthioadenosine + Orthophosphate <=> Adenine + S-Methyl-5-thio-D-ribose 1-phosphate (R01402, EC 2.4.2.28). Catalysed by purine-nucleoside/S-methyl-5'-thioadenosine phosphorylase / adenosine deaminase: HR38_20955, HR38_25795.
(6) S-Methyl-5-thio-D-ribose 1-phosphate <=> S-Methyl-5-thio-D-ribulose 1-phosphate (R04420, EC 5.3.1.23). Catalysed by methylthioribose-1-phosphate isomerase: HR38_12760.
(7) S-Methyl-5-thio-D-ribulose 1-phosphate => 2,3-Diketo-5-methylthiopentyl-1-phosphate. S-Methyl-5-thio-D-ribulose 1-phosphate <=> 2,3-Diketo-5-methylthiopentyl-1-phosphate + H2O (R07392, EC 4.2.1.109). Catalysed by methylthioribulose-1-phosphate dehydratase: HR38_12800.
(8) 2,3-Diketo-5-methylthiopentyl-1-phosphate => 2-Hydroxy-3-keto-5-methylthiopentenyl-1-phosphate. Reaction R07393. No gene is listed for this step.
(9) 2-Hydroxy-3-keto-5-methylthiopentenyl-1-phosphate => 1,2-Dihydroxy-5-(methylthio)pent-1-en-3-one. Reaction R07394. No gene is listed for this step.
* Alternative to steps 8-9: 2,3-Diketo-5-methylthiopentyl-1-phosphate => 1,2-Dihydroxy-5-(methylthio)pent-1-en-3-one. 2,3-Diketo-5-methylthiopentyl-1-phosphate + H2O <=> 1,2-Dihydroxy-5-(methylthio)pent-1-en-3-one + Orthophosphate (R07395, EC 3.1.3.77). Catalysed by enolase-phosphatase E1: HR38_12855.
(10) 1,2-Dihydroxy-5-(methylthio)pent-1-en-3-one => 4-Methylthio-2-oxobutanoic acid. 1,2-Dihydroxy-5-(methylthio)pent-1-en-3-one + Oxygen <=> 4-Methylthio-2-oxobutanoic acid + Formate (R07364, EC 1.13.11.54). Catalysed by 1,2-dihydroxy-3-keto-5-methylthiopentene dioxygenase: HR38_12850.
(11) 4-Methylthio-2-oxobutanoic acid => L-Methionine. 4-Methylthio-2-oxobutanoic acid + L-Glutamate <=> L-Methionine + 2-Oxoglutarate (R07396, EC 2.6.1.57). Catalysed by aromatic-amino-acid transaminase: HR38_06990.

Reaction sequence 2 (genes listed for only part of it)
(1) L-Aspartate => 4-Phospho-L-aspartate. ATP + L-Aspartate <=> ADP + 4-Phospho-L-aspartate (R00480, EC 2.7.2.4). Catalysed by aspartate kinase: HR38_06840; bifunctional aspartokinase / homoserine dehydrogenase 1: thrA (HR38_09145); bifunctional aspartokinase / homoserine dehydrogenase 2: metL (HR38_05860).
(2) 4-Phospho-L-aspartate => L-Aspartate 4-semialdehyde. L-Aspartate 4-semialdehyde + Orthophosphate + NADP+ <=> 4-Phospho-L-aspartate + NADPH + H+ (R02291, EC 1.2.1.11). Catalysed by aspartate-semialdehyde dehydrogenase: HR38_17600, HR38_03310.
(3) L-Aspartate 4-semialdehyde <=> L-Homoserine. L-Homoserine + NAD+ <=> L-Aspartate 4-semialdehyde + NADH + H+ (R01773, EC 1.1.1.3). Catalysed by bifunctional aspartokinase / homoserine dehydrogenase 1: thrA; bifunctional aspartokinase / homoserine dehydrogenase 2: metL. Alternatively: L-Homoserine + NADP+ <=> L-Aspartate 4-semialdehyde + NADPH + H+ (R01775, EC 1.1.1.3). Catalysed by bifunctional aspartokinase / homoserine dehydrogenase 1: thrA; bifunctional aspartokinase / homoserine dehydrogenase 2: metL.
(4) L-Homoserine <=> O-Succinyl-L-homoserine. Succinyl-CoA + L-Homoserine <=> CoA + O-Succinyl-L-homoserine (R01777, EC 2.3.1.46). Catalysed by homoserine O-succinyltransferase/O-acetyltransferase: HR38_06710.
(5) O-Succinyl-L-homoserine => L-Cystathionine. O-Succinyl-L-homoserine + L-Cysteine <=> L-Cystathionine + Succinate (R03260, EC 2.5.1.48). Catalysed by cystathionine gamma-synthase: HR38_05855.
(6) From the product of step 3: L-Homoserine => O-Phospho-L-homoserine. ATP + L-Homoserine <=> ADP + O-Phospho-L-homoserine (R01771, EC 2.7.1.39). Catalysed by homoserine kinase: HR38_09150.
(7) O-Phospho-L-homoserine => L-Cystathionine. Reaction R13363. No gene is listed for this step.
(8) L-Cystathionine => L-Homocysteine. L-Cystathionine + H2O <=> L-Homocysteine + Ammonia + Pyruvate (R01286, EC 4.4.1.13). Catalysed by cysteine-S-conjugate beta-lyase: HR38_01250; cysteine-S-conjugate beta-lyase: HR38_20225.
(9) L-Homocysteine => L-Methionine. 5-Methyltetrahydrofolate + L-Homocysteine <=> Tetrahydrofolate + L-Methionine (R00946, EC 2.1.1.13). Catalysed by 5-methyltetrahydrofolate--homocysteine methyltransferase: metH (HR38_06740). Alternatively: 5-Methyltetrahydropteroyltri-L-glutamate + L-Homocysteine <=> Tetrahydropteroyltri-L-glutamate + L-Methionine (R04405, EC 2.1.1.14). Catalysed by 5-methyltetrahydropteroyltriglutamate--homocysteine methyltransferase: HR38_06355, HR38_19680.

Reaction sequence 3
(1) L-Methionine => S-Adenosyl-L-methionine. Reaction R00177 (HR38_01010), as in step 1 of reaction sequence 1.
(2) S-Adenosyl-L-methionine => S-Adenosyl-L-homocysteine. S-Adenosyl-L-methionine + DNA cytosine <=> S-Adenosyl-L-homocysteine + 5-Methylcytosine in DNA (R04858, EC 2.1.1.37). Catalysed by DNA (cytosine-5)-methyltransferase 1: HR38_22515, HR38_29735.
(3) S-Adenosyl-L-homocysteine => L-Homocysteine. S-Adenosyl-L-homocysteine + H2O <=> Adenosine + L-Homocysteine (R00192, EC 3.13.2.1). Catalysed by adenosylhomocysteinase: HR38_22945.
(4) L-Serine + L-Homocysteine => L-Cystathionine. L-Serine + L-Homocysteine <=> L-Cystathionine + H2O (R01290, EC 4.2.1.22). Catalysed by cystathionine beta-synthase: HR38_01160.

Reaction sequence 4
(1) L-Serine <=> O-Acetyl-L-serine. L-Serine + Acetyl-CoA <=> O-Acetyl-L-serine + CoA (R00586, EC 2.3.1.30). Catalysed by serine O-acetyltransferase: HR38_17050, cysE (HR38_04295).
(2) O-Acetyl-L-serine + Hydrogen sulfide => L-Cysteine. O-Acetyl-L-serine + Hydrogen sulfide <=> L-Cysteine + Acetate (R00897, EC 2.5.1.47). Catalysed by cysteine synthase: HR38_24995, HR38_11545.

Reaction sequence 5 (genes listed for only part of it)
(1) L-Methionine => S-Adenosyl-L-methionine. Reaction R00177 (HR38_01010), as in step 1 of reaction sequence 1.
(2) S-Adenosyl-L-methionine => S-Adenosyl-L-homocysteine. Reaction R10404. No gene is listed for this step.
(3) S-Adenosyl-L-homocysteine => S-Ribosyl-L-homocysteine. S-Adenosyl-L-homocysteine + H2O <=> S-Ribosyl-L-homocysteine + Adenine (R00194, EC 3.2.2.9). Catalysed by adenosylhomocysteine nucleosidase: HR38_10130.
(4) S-Ribosyl-L-homocysteine => L-Homocysteine. S-Ribosyl-L-homocysteine <=> (S)-4,5-Dihydroxypentane-2,3-dione + L-Homocysteine (R01291, EC 4.4.1.21). Catalysed by S-ribosylhomocysteine lyase: HR38_26580.
(5) L-Homocysteine => L-Cystathionine. Reaction R10305. No gene is listed for this step.
(6) L-Cystathionine <=> L-Cysteine. L-Cystathionine + H2O <=> L-Cysteine + Ammonia + 2-Oxobutanoate (R01001, EC 4.4.1.1). Catalysed by cystathionine gamma-lyase: HR38_01165.

Further reactions
* 1,2-Dihydroxy-5-(methylthio)pent-1-en-3-one => 3-(Methylthio)propanoate. 1,2-Dihydroxy-5-(methylthio)pent-1-en-3-one + Oxygen <=> 3-(Methylthio)propanoate + Formate + CO (R07363, EC 1.13.11.53). Catalysed by 1,2-dihydroxy-3-keto-5-methylthiopentene dioxygenase: HR38_12850.
* L-Homocysteine => L-Methionine. S-Methyl-L-methionine + L-Homocysteine <=> 2 L-Methionine (R11063, EC 2.1.1.10). Catalysed by homocysteine S-methyltransferase: HR38_11005.
* L-Homoserine => O-Acetyl-L-homoserine. Acetyl-CoA + L-Homoserine <=> CoA + O-Acetyl-L-homoserine (R01776, EC 2.3.1.31). Catalysed by homoserine O-succinyltransferase/O-acetyltransferase: HR38_06710.
* O-Acetyl-L-homoserine => L-Homocysteine. O-Acetyl-L-homoserine + Thiosulfate + Thioredoxin + H+ <=> L-Homocysteine + Sulfite + Thioredoxin disulfide + Acetate (R02026). Catalysed by cystathionine gamma-synthase: HR38_05855.
* O-Acetyl-L-homoserine => L-Cystathionine. O-Acetyl-L-homoserine + L-Cysteine <=> L-Cystathionine + Acetate (R03217, EC 2.5.1.48). Catalysed by cystathionine gamma-synthase: HR38_05855.
* O-Succinyl-L-homoserine => 2-Oxobutanoate. O-Succinyl-L-homoserine + H2O <=> 2-Oxobutanoate + Succinate + Ammonia (R00999, EC 2.5.1.48). Catalysed by cystathionine gamma-synthase: HR38_05855.
* 2-Oxobutanoate <=> (S)-2-Aminobutanoate. (S)-2-Aminobutanoate + 2-Oxoglutarate <=> 2-Oxobutanoate + L-Glutamate (R10991, EC 2.6.1.42). Catalysed by branched-chain amino acid aminotransferase: HR38_29705, HR38_06035, HR38_15035.
* (S)-2-Aminobutanoate => gamma-L-Glutamyl-L-2-aminobutyrate. ATP + L-Glutamate + (S)-2-Aminobutanoate <=> ADP + Orthophosphate + gamma-L-Glutamyl-L-2-aminobutyrate (R10993, EC 6.3.2.2). Catalysed by glutamate---cysteine ligase: HR38_26585.
* gamma-L-Glutamyl-L-2-aminobutyrate => Ophthalmate. ATP + gamma-L-Glutamyl-L-2-aminobutyrate + Glycine <=> ADP + Orthophosphate + Ophthalmate (R10994, EC 6.3.2.3). Catalysed by glutathione synthase: HR38_01040.
* O-Succinyl-L-homoserine => L-Homocysteine. O-Succinyl-L-homoserine + Hydrogen sulfide <=> L-Homocysteine + Succinate (R01288, EC 2.5.1.48). Catalysed by cystathionine gamma-synthase: HR38_05855.
* L-Cysteine <=> Pyruvate. L-Cysteine + H2O <=> Hydrogen sulfide + Pyruvate + Ammonia (R00782, EC 4.4.1.1, 4.4.1.13). Catalysed by cystathionine gamma-lyase: HR38_01165; cysteine-S-conjugate beta-lyase: HR38_01250; cysteine-S-conjugate beta-lyase: HR38_20225.
* 3-Sulfino-L-alanine => 3-Sulfinylpyruvate. 3-Sulfino-L-alanine + 2-Oxoglutarate <=> 3-Sulfinylpyruvate + L-Glutamate (R02619, EC 2.6.1.1). Catalysed by aspartate aminotransferase: HR38_16985, HR38_14885; aspartate aminotransferase: HR38_14620.
* Mercaptopyruvate => 3-Mercaptolactate. 3-Mercaptolactate + NAD+ <=> Mercaptopyruvate + NADH + H+ (R03104, EC 1.1.1.27). Catalysed by L-lactate dehydrogenase: ldh (HR38_19575).
* Mercaptopyruvate => Pyruvate. Mercaptopyruvate + Thioredoxin <=> Hydrogen sulfide + Pyruvate + Thioredoxin disulfide (R03105, EC 2.8.1.2). Catalysed by thiosulfate/3-mercaptopyruvate sulfurtransferase: sseA (HR38_25475).
* L-Cysteine <=> Mercaptopyruvate. L-Cysteine + 2-Oxoglutarate <=> Mercaptopyruvate + Glutamate (R00896, EC 2.6.1.1). Catalysed by aspartate aminotransferase: HR38_16985, HR38_14885; aspartate aminotransferase: HR38_14620.
* L-Cysteate <=> 3-Sulfopyruvate. L-Cysteate + 2-Oxoglutarate <=> 3-Sulfopyruvate + L-Glutamate (R02433, EC 2.6.1.1). Catalysed by aspartate aminotransferase: HR38_16985, HR38_14885; aspartate aminotransferase: HR38_14620.
* L-Cysteate => HSO3- + Pyruvate. L-Cysteate + H2O <=> Pyruvate + HSO3- + Ammonia (R07634, EC 4.4.1.25). Catalysed by L-cysteate sulfo-lyase: HR38_17105.
* L-Cysteine <=> D-Cysteine (R00903, EC 5.1.1.10). Catalysed by amino-acid racemase: HR38_00180.
* D-Cysteine => Pyruvate. D-Cysteine + H2O <=> Hydrogen sulfide + Ammonia + Pyruvate (R01874, EC 4.4.1.15). Catalysed by D-cysteine desulfhydrase: HR38_22450.
* L-Cystine => Thiocysteine. L-Cystine + H2O <=> Pyruvate + Ammonia + Thiocysteine (R02408, EC 4.4.1.1, 4.4.1.13). Catalysed by cystathionine gamma-lyase: HR38_01165; cysteine-S-conjugate beta-lyase: HR38_01250; cysteine-S-conjugate beta-lyase: HR38_20225.
* L-Serine => Dehydroalanine. L-Serine <=> Dehydroalanine + H2O (R00590, EC 4.3.1.17). Catalysed by L-serine dehydratase: HR38_21940, HR38_18890, HR38_27355.
* O-Phospho-L-serine <=> 3-Phosphonooxypyruvate. O-Phospho-L-serine + 2-Oxoglutarate <=> 3-Phosphonooxypyruvate + L-Glutamate (R04173, EC 2.6.1.52). Catalysed by phosphoserine aminotransferase: HR38_14515.
* 3-Phosphonooxypyruvate <=> 3-Phospho-D-glycerate. 3-Phospho-D-glycerate + NAD+ <=> 3-Phosphonooxypyruvate + NADH + H+ (R01513, EC 1.1.1.95). Catalysed by D-3-phosphoglycerate dehydrogenase / 2-oxoglutarate reductase: HR38_03625, HR38_12810, HR38_19300, HR38_00895.
* O-Phospho-L-serine => L-Cysteine. O-Phospho-L-serine + Hydrogen sulfide <=> L-Cysteine + Orthophosphate (R07274, EC 2.5.1.47). Catalysed by cysteine synthase: HR38_24995, HR38_11545.
* O-Acetyl-L-serine => S-Sulfo-L-cysteine. O-Acetyl-L-serine + Thiosulfate <=> S-Sulfo-L-cysteine + Acetate (R03132, EC 2.5.1.144). Catalysed by S-sulfo-L-cysteine synthase (O-acetyl-L-serine-dependent): HR38_17055, cysM (HR38_25045).
* L-Methionine S-oxide => L-Methionine. L-Methionine + Thioredoxin disulfide + H2O <=> L-Methionine S-oxide + Thioredoxin (R02025, EC 1.8.4.14). Catalysed by L-methionine (R)-S-oxide reductase: HR38_22040.
* (2R)-3-Sulfolactate <=> 3-Sulfopyruvate. (2R)-3-Sulfolactate + NAD+ <=> 3-Sulfopyruvate + NADH + H+ (R07136, EC 1.1.1.37). Catalysed by malate dehydrogenase: HR38_02545.
* D-Cysteate + H2O <=> Pyruvate + HSO3- + Ammonia (R13759). Catalysed by L-cysteate sulfo-lyase: HR38_17105.

The pathway described above: Cysteine and methionine metabolism - Klebsiella michiganensis M1
KEGG pathway kom00270
Class: Metabolism > Amino acid metabolism

Cysteine and methionine are sulfur-containing amino acids. Cysteine is synthesized from serine through different pathways in different organism groups. In bacteria and plants, cysteine is converted from serine (via acetylserine) by transfer of hydrogen sulfide. In animals, methionine-derived homocysteine is used as sulfur source and its condensation product with serine (cystathionine) is converted to cysteine. Cysteine is metabolized to pyruvate in multiple routes. Methionine is an essential amino acid, which animals cannot synthesize. In bacteria and plants, methionine is synthesized from aspartate. S-Adenosylmethionine (SAM), synthesized from methionine and ATP, is a methyl group donor in many important transfer reactions including DNA methylation for regulation of gene expression. SAM may also be used to regenerate methionine in the methionine salvage pathway.

Modules complete in this genome
* Cysteine biosynthesis, serine => cysteine (M00021)
* Methionine degradation (M00035)
* Methionine salvage pathway (M00034)
* Cysteine biosynthesis, homocysteine + serine => cysteine (M00338)
* Methionine biosynthesis, aspartate => homoserine => methionine (M00017)
